Pathway: Selenocompound metabolism - Jeotgalibaca sp. MA1X17-3
KEGG pathway jem00450
Organism: Jeotgalibaca sp. MA1X17-3 (Prokaryotes > Bacteria > Bacilli > Jeotgalibaca)
Derived from the reference map by orthology, which does not show that the pathway is active here.
Class: Metabolism > Metabolism of other amino acids

Reactions
  L-Selenocysteine => L-Alanine + Hydrogen selenide. L-Selenocysteine + Reduced acceptor <=> Hydrogen selenide + L-Alanine + Acceptor (R03599, EC 4.4.1.16). Catalysed by cysteine desulfurase / selenocysteine lyase: LZ578_05700.
  L-Selenocystathionine => Selenohomocysteine. L-Selenocystathionine + H2O <=> Selenohomocysteine + Ammonia + Pyruvate (R04941, EC 4.4.1.13). Catalysed by cysteine-S-conjugate beta-lyase: LZ578_02955.
  Selenite => Hydrogen selenide. Hydrogen selenide + 3 NADP+ + 3 H2O <=> Selenite + 3 NADPH + 5 H+ (R03596, EC 1.8.1.9). Catalysed by thioredoxin reductase (NADPH): trxB (LZ578_11035).
  Methylselenic acid => Methaneselenol. 2 NADPH + 2 H+ + Methylselenic acid <=> 2 NADP+ + 2 H2O + Methaneselenol (R09372, EC 1.8.1.9). Catalysed by thioredoxin reductase (NADPH): trxB.
